Limonene and pinene degradation in Stenotrophomonas maltophilia (strain R551-3)
Subsystem of Path2Models BMID000000141139, a genome-scale metabolic model of Stenotrophomonas maltophilia (strain R551-3). It holds 3 reactions and 2 genes.
The model assigns no subsystems; reactions are grouped by the KEGG pathway of their KEGG reaction, so a group may be only a fragment of its pathway. Arrows are two-way because the pipeline did not curate directions.

1. Aldehyde:NAD+ oxidoreductase (MNXR4546_i), EC 1.2.1.3
   H2O + perillyl aldehyde + NAD(+) <-> 2 H(+) + NADH(2-) + perillate  (intracellular)
   Genes: Smal_1728

2. trans-2-Methyl-5-isopropylhexa-2,5-dienoyl-CoA hydro-lyase (MNXR4971_i), EC 4.2.1.17
   3-Hydroxy-2,6-dimethyl-5-methylene-heptanoyl-CoA <-> trans-2-Methyl-5-isopropylhexa-2,5-dienoyl-CoA + H2O  (intracellular)
   Genes: Smal_2982

3. cis-2-Methyl-5-isopropylhexa-2,5-dienoyl-CoA hydro-lyase (MNXR1023_i), EC 4.2.1.17
   3-Hydroxy-2,6-dimethyl-5-methylene-heptanoyl-CoA <-> cis-2-Methyl-5-isopropylhexa-2,5-dienoyl-CoA + H2O  (intracellular)
   Genes: Smal_2982

Genes: Smal_1728, Smal_2982